Reactions with no subsystem in Escherichia coli str. K-12 substr. MG1655 (part 8 of 10)
Subsystem of Escherichia coli str. K-12 substr. MG1655 (HanhanXioyoge/ECOMAP), a genome-scale metabolic model of Escherichia coli str. K-12 substr. MG1655. It holds 1246 reactions and 275 genes.

- 2',3'-Cyclic UMP [extracellular space] + 2.44696e-05 prot_pool pseudometabolite for unmeasured proteins [autoPACMEN] -> 2',3'-Cyclic UMP [periplasm]. 23cUMP transport via diffusion (extracellular to periplasm), encoded by ompN or phoE or ompF or ompC. MetaNetX MNXR94726.
- 2',3'-Cyclic UMP [periplasm] + 2.44696e-05 prot_pool pseudometabolite for unmeasured proteins [autoPACMEN] -> 2',3'-Cyclic UMP [extracellular space]. 23cUMP transport via diffusion (extracellular to periplasm), encoded by ompN or phoE or ompF or ompC. MetaNetX MNXR94726.
- 2',3'-Cyclic GMP [extracellular space] + 2.44696e-05 prot_pool pseudometabolite for unmeasured proteins [autoPACMEN] -> 2',3'-Cyclic GMP [periplasm]. 23cGMP transport via diffusion (extracellular to periplasm), encoded by ompN or phoE or ompF or ompC. MetaNetX MNXR94721.
- 2',3'-Cyclic GMP [periplasm] + 2.44696e-05 prot_pool pseudometabolite for unmeasured proteins [autoPACMEN] -> 2',3'-Cyclic GMP [extracellular space]. 23cGMP transport via diffusion (extracellular to periplasm), encoded by ompN or phoE or ompF or ompC. MetaNetX MNXR94721.
- 3 AMP [extracellular space] + 2.44696e-05 prot_pool pseudometabolite for unmeasured proteins [autoPACMEN] -> 3 AMP [periplasm]. 3AMP transport via diffusion (extracellular to periplasm), encoded by ompN or phoE or ompF or ompC. MetaNetX MNXR94857.
- 3 AMP [periplasm] + 2.44696e-05 prot_pool pseudometabolite for unmeasured proteins [autoPACMEN] -> 3 AMP [extracellular space]. 3AMP transport via diffusion (extracellular to periplasm), encoded by ompN or phoE or ompF or ompC. MetaNetX MNXR94857.
- 3 CMP [extracellular space] + 2.44696e-05 prot_pool pseudometabolite for unmeasured proteins [autoPACMEN] -> 3 CMP [periplasm]. 3CMP transport via diffusion (extracellular to periplasm), encoded by ompN or phoE or ompF or ompC. MetaNetX MNXR94861.
- 3 CMP [periplasm] + 2.44696e-05 prot_pool pseudometabolite for unmeasured proteins [autoPACMEN] -> 3 CMP [extracellular space]. 3CMP transport via diffusion (extracellular to periplasm), encoded by ompN or phoE or ompF or ompC. MetaNetX MNXR94861.
- L-alanine-D-glutamate [cytosol] + 0.00139435 prot_pool pseudometabolite for unmeasured proteins [autoPACMEN] -> L-alanine-L-glutamate [cytosol]. L-alanyl-gamma-glutamate epimerase (EC 5.1.1.20), encoded by ycjG. Rhea 28394, 28395; KEGG R10938; MetaNetX MNXR95690.
- L-alanine-L-glutamate [cytosol] + 0.00139435 prot_pool pseudometabolite for unmeasured proteins [autoPACMEN] -> L-alanine-D-glutamate [cytosol]. L-alanyl-gamma-glutamate epimerase (EC 5.1.1.20), encoded by ycjG. Rhea 28394, 28395; KEGG R10938; MetaNetX MNXR95690.
- Ethanesulfonate [extracellular space] + 2.44696e-05 prot_pool pseudometabolite for unmeasured proteins [autoPACMEN] -> Ethanesulfonate [periplasm]. Ethanesulfonate transport via diffusion (extracellular to periplasm), encoded by ompN or phoE or ompF or ompC. MetaNetX MNXR97978.
- Ethanesulfonate [periplasm] + 2.44696e-05 prot_pool pseudometabolite for unmeasured proteins [autoPACMEN] -> Ethanesulfonate [extracellular space]. Ethanesulfonate transport via diffusion (extracellular to periplasm), encoded by ompN or phoE or ompF or ompC. MetaNetX MNXR97978.
- Butanesulfonate [extracellular space] + 2.44696e-05 prot_pool pseudometabolite for unmeasured proteins [autoPACMEN] -> Butanesulfonate [periplasm]. Butanesulfonate transport via diffusion (extracellular to periplasm), encoded by ompN or phoE or ompF or ompC. MetaNetX MNXR96351.
- Butanesulfonate [periplasm] + 2.44696e-05 prot_pool pseudometabolite for unmeasured proteins [autoPACMEN] -> Butanesulfonate [extracellular space]. Butanesulfonate transport via diffusion (extracellular to periplasm), encoded by ompN or phoE or ompF or ompC. MetaNetX MNXR96351.
- Lipoate [extracellular space] + 2.44696e-05 prot_pool pseudometabolite for unmeasured proteins [autoPACMEN] -> Lipoate [periplasm]. Lipoate transport via diffusion (extracellular to periplasm), encoded by ompF or ompN or ompC or phoE. Rhea 29755, 29756; MetaNetX MNXR101092.
- Lipoate [periplasm] + 2.44696e-05 prot_pool pseudometabolite for unmeasured proteins [autoPACMEN] -> Lipoate [extracellular space]. Lipoate transport via diffusion (extracellular to periplasm), encoded by ompF or ompN or ompC or phoE. Rhea 29755, 29756; MetaNetX MNXR101092.
- Beta D-Galactose [extracellular space] + 2.44696e-05 prot_pool pseudometabolite for unmeasured proteins [autoPACMEN] -> Beta D-Galactose [periplasm]. Beta D-galactose transport via diffusion (extracellular to periplasm), encoded by ompF or ompC or phoE or ompN. MetaNetX MNXR99953.
- Beta D-Galactose [periplasm] + 2.44696e-05 prot_pool pseudometabolite for unmeasured proteins [autoPACMEN] -> Beta D-Galactose [extracellular space]. Beta D-galactose transport via diffusion (extracellular to periplasm), encoded by ompF or ompC or phoE or ompN. MetaNetX MNXR99953.
- Sulfoacetate [extracellular space] + 2.44696e-05 prot_pool pseudometabolite for unmeasured proteins [autoPACMEN] -> Sulfoacetate [periplasm]. Sulfoaceate transport via diffusion (extracellular to periplasm), encoded by phoE or ompN or ompC or ompF. MetaNetX MNXR104646.
- Sulfoacetate [periplasm] + 2.44696e-05 prot_pool pseudometabolite for unmeasured proteins [autoPACMEN] -> Sulfoacetate [extracellular space]. Sulfoaceate transport via diffusion (extracellular to periplasm), encoded by phoE or ompN or ompC or ompF. MetaNetX MNXR104646.
- Nitric oxide [extracellular space] + 2.44696e-05 prot_pool pseudometabolite for unmeasured proteins [autoPACMEN] -> Nitric oxide [periplasm]. Nitric oxide transport via diffusion (extracellular to periplasm), encoded by ompN or phoE or ompF or ompC. MetaNetX MNXR101998.
- Nitric oxide [periplasm] + 2.44696e-05 prot_pool pseudometabolite for unmeasured proteins [autoPACMEN] -> Nitric oxide [extracellular space]. Nitric oxide transport via diffusion (extracellular to periplasm), encoded by ompN or phoE or ompF or ompC. MetaNetX MNXR101998.
- Nitric oxide [periplasm] -> Nitric oxide [cytosol]. NO transport (diffusion), spontaneous (no gene). MetaNetX MNXR101998.
- Nitric oxide [cytosol] -> Nitric oxide [periplasm]. NO transport (diffusion), spontaneous (no gene). MetaNetX MNXR101998.
- Nitrous oxide [periplasm] -> Nitrous oxide [cytosol]. Nitrious oxide transport (diffusion), spontaneous (no gene). MetaNetX MNXR101797.
- Nitrous oxide [cytosol] -> Nitrous oxide [periplasm]. Nitrious oxide transport (diffusion), spontaneous (no gene). MetaNetX MNXR101797.
- Nitrous oxide [periplasm] + 2.44696e-05 prot_pool pseudometabolite for unmeasured proteins [autoPACMEN] -> Nitrous oxide [extracellular space]. Nitrious oxide transport via diffusion (extracellular to periplasm), encoded by ompN or phoE or ompF or ompC. MetaNetX MNXR101797.
- Nitrous oxide [extracellular space] + 2.44696e-05 prot_pool pseudometabolite for unmeasured proteins [autoPACMEN] -> Nitrous oxide [periplasm]. Nitrious oxide transport via diffusion (extracellular to periplasm), encoded by ompN or phoE or ompF or ompC. MetaNetX MNXR101797.
- D-Carnitine [periplasm] + H+ [periplasm] + 0.000283243 prot_pool pseudometabolite for unmeasured proteins [autoPACMEN] -> D-Carnitine [cytosol] + H+ [cytosol]. D-carnitine outward transport (H+ antiport), encoded by proP. MetaNetX MNXR96903.
- D-Carnitine [cytosol] + H+ [cytosol] + 0.000283243 prot_pool pseudometabolite for unmeasured proteins [autoPACMEN] -> D-Carnitine [periplasm] + H+ [periplasm]. D-carnitine outward transport (H+ antiport), encoded by proP. MetaNetX MNXR96903.
- D-Carnitine [periplasm] + 2.44696e-05 prot_pool pseudometabolite for unmeasured proteins [autoPACMEN] -> D-Carnitine [extracellular space]. D-carnitine transport via diffusion (extracellular to periplasm), encoded by phoE or ompN or ompC or ompF. Rhea 35067, 35068; MetaNetX MNXR96904.
- D-Carnitine [extracellular space] + 2.44696e-05 prot_pool pseudometabolite for unmeasured proteins [autoPACMEN] -> D-Carnitine [periplasm]. D-carnitine transport via diffusion (extracellular to periplasm), encoded by phoE or ompN or ompC or ompF. Rhea 35067, 35068; MetaNetX MNXR96904.
- Phenethylamine [extracellular space] + 2.44696e-05 prot_pool pseudometabolite for unmeasured proteins [autoPACMEN] -> Phenethylamine [periplasm]. Phenethylamine transport via diffusion (extracellular to periplasm), encoded by ompN or phoE or ompF or ompC. Rhea 29743, 29744; MetaNetX MNXR102462.
- Phenethylamine [periplasm] + 2.44696e-05 prot_pool pseudometabolite for unmeasured proteins [autoPACMEN] -> Phenethylamine [extracellular space]. Phenethylamine transport via diffusion (extracellular to periplasm), encoded by ompN or phoE or ompF or ompC. Rhea 29743, 29744; MetaNetX MNXR102462.
- Phenylacetaldehyde [extracellular space] + 2.44696e-05 prot_pool pseudometabolite for unmeasured proteins [autoPACMEN] -> Phenylacetaldehyde [periplasm]. Phenethylacetaldehyde transport via diffusion (extracellular to periplasm), encoded by ompN or phoE or ompF or ompC. MetaNetX MNXR102312.
- Phenylacetaldehyde [periplasm] + 2.44696e-05 prot_pool pseudometabolite for unmeasured proteins [autoPACMEN] -> Phenylacetaldehyde [extracellular space]. Phenethylacetaldehyde transport via diffusion (extracellular to periplasm), encoded by ompN or phoE or ompF or ompC. MetaNetX MNXR102312.
- Hydrogen cyanide [extracellular space] + 2.44696e-05 prot_pool pseudometabolite for unmeasured proteins [autoPACMEN] -> Hydrogen cyanide [periplasm]. Cyanide transport via diffusion (extracellular to periplasm), encoded by ompN or phoE or ompF or ompC. MetaNetX MNXR96957.
- Hydrogen cyanide [periplasm] + 2.44696e-05 prot_pool pseudometabolite for unmeasured proteins [autoPACMEN] -> Hydrogen cyanide [extracellular space]. Cyanide transport via diffusion (extracellular to periplasm), encoded by ompN or phoE or ompF or ompC. MetaNetX MNXR96957.
- Sulfite [extracellular space] + 2.44696e-05 prot_pool pseudometabolite for unmeasured proteins [autoPACMEN] -> Sulfite [periplasm]. Sulfite transport via diffusion (extracellular to periplasm), encoded by ompN or phoE or ompF or ompC. MetaNetX MNXR104460.
- Sulfite [periplasm] + 2.44696e-05 prot_pool pseudometabolite for unmeasured proteins [autoPACMEN] -> Sulfite [extracellular space]. Sulfite transport via diffusion (extracellular to periplasm), encoded by ompN or phoE or ompF or ompC. MetaNetX MNXR104460.
- Thiocyanate [extracellular space] + 2.44696e-05 prot_pool pseudometabolite for unmeasured proteins [autoPACMEN] -> Thiocyanate [periplasm]. Thiocyanate transport via diffusion (extracellular to periplasm), encoded by ompN or phoE or ompF or ompC. MetaNetX MNXR104749.
- Thiocyanate [periplasm] + 2.44696e-05 prot_pool pseudometabolite for unmeasured proteins [autoPACMEN] -> Thiocyanate [extracellular space]. Thiocyanate transport via diffusion (extracellular to periplasm), encoded by ompN or phoE or ompF or ompC. MetaNetX MNXR104749.
- L-Methionine Sulfoxide [extracellular space] + 2.44696e-05 prot_pool pseudometabolite for unmeasured proteins [autoPACMEN] -> L-Methionine Sulfoxide [periplasm]. L-methionine S-oxide diffusion (extracellular), encoded by ompN or phoE or ompF or ompC. MetaNetX MNXR101483.
- L-Methionine Sulfoxide [periplasm] + 2.44696e-05 prot_pool pseudometabolite for unmeasured proteins [autoPACMEN] -> L-Methionine Sulfoxide [extracellular space]. L-methionine S-oxide diffusion (extracellular), encoded by ompN or phoE or ompF or ompC. MetaNetX MNXR101483.
- L-methionine-R-sulfoxide [extracellular space] + 2.44696e-05 prot_pool pseudometabolite for unmeasured proteins [autoPACMEN] -> L-methionine-R-sulfoxide [periplasm]. L-methionine R-oxide diffusion (extracellular), encoded by ompN or phoE or ompF or ompC. MetaNetX MNXR101483.
- L-methionine-R-sulfoxide [periplasm] + 2.44696e-05 prot_pool pseudometabolite for unmeasured proteins [autoPACMEN] -> L-methionine-R-sulfoxide [extracellular space]. L-methionine R-oxide diffusion (extracellular), encoded by ompN or phoE or ompF or ompC. MetaNetX MNXR101483.
- 3 UMP [extracellular space] + 2.44696e-05 prot_pool pseudometabolite for unmeasured proteins [autoPACMEN] -> 3 UMP [periplasm]. 3UMP transport via diffusion (extracellular to periplasm), encoded by ompN or phoE or ompF or ompC. MetaNetX MNXR94983.
- 3 UMP [periplasm] + 2.44696e-05 prot_pool pseudometabolite for unmeasured proteins [autoPACMEN] -> 3 UMP [extracellular space]. 3UMP transport via diffusion (extracellular to periplasm), encoded by ompN or phoE or ompF or ompC. MetaNetX MNXR94983.
- Guanosine 3 phosphate [extracellular space] + 2.44696e-05 prot_pool pseudometabolite for unmeasured proteins [autoPACMEN] -> Guanosine 3 phosphate [periplasm]. 3GMP transport via diffusion (extracellular to periplasm), encoded by ompN or phoE or ompF or ompC. MetaNetX MNXR94868.
- Guanosine 3 phosphate [periplasm] + 2.44696e-05 prot_pool pseudometabolite for unmeasured proteins [autoPACMEN] -> Guanosine 3 phosphate [extracellular space]. 3GMP transport via diffusion (extracellular to periplasm), encoded by ompN or phoE or ompF or ompC. MetaNetX MNXR94868.
- Dopamine [extracellular space] + 2.44696e-05 prot_pool pseudometabolite for unmeasured proteins [autoPACMEN] -> Dopamine [periplasm]. Dopamine transport via diffusion (extracellular to periplasm), encoded by ompN or phoE or ompF or ompC. MetaNetX MNXR97758.
- Dopamine [periplasm] + 2.44696e-05 prot_pool pseudometabolite for unmeasured proteins [autoPACMEN] -> Dopamine [extracellular space]. Dopamine transport via diffusion (extracellular to periplasm), encoded by ompN or phoE or ompF or ompC. MetaNetX MNXR97758.
- 4-Hydroxyphenylacetaldehyde [extracellular space] + 2.44696e-05 prot_pool pseudometabolite for unmeasured proteins [autoPACMEN] -> 4-Hydroxyphenylacetaldehyde [periplasm]. 4-hydroxyphenylacetaldehyde transport via diffusion (extracellular to periplasm), encoded by ompN or phoE or ompF or ompC. MetaNetX MNXR95017.
- 4-Hydroxyphenylacetaldehyde [periplasm] + 2.44696e-05 prot_pool pseudometabolite for unmeasured proteins [autoPACMEN] -> 4-Hydroxyphenylacetaldehyde [extracellular space]. 4-hydroxyphenylacetaldehyde transport via diffusion (extracellular to periplasm), encoded by ompN or phoE or ompF or ompC. MetaNetX MNXR95017.
- Ethanolamine [extracellular space] + 2.44696e-05 prot_pool pseudometabolite for unmeasured proteins [autoPACMEN] -> Ethanolamine [periplasm]. Ethanolamine transport via diffusion (extracellular), encoded by ompN or phoE or ompF or ompC. Rhea 32747, 32748; MetaNetX MNXR97974.
- Ethanolamine [periplasm] + 2.44696e-05 prot_pool pseudometabolite for unmeasured proteins [autoPACMEN] -> Ethanolamine [extracellular space]. Ethanolamine transport via diffusion (extracellular), encoded by ompN or phoE or ompF or ompC. Rhea 32747, 32748; MetaNetX MNXR97974.
- Glycerophosphoserine [extracellular space] + 2.44696e-05 prot_pool pseudometabolite for unmeasured proteins [autoPACMEN] -> Glycerophosphoserine [periplasm]. Glycerophosphserine transport via diffusion (extracellular to periplasm), encoded by ompN or phoE or ompF or ompC. MetaNetX MNXR99893.
- Glycerophosphoserine [periplasm] + 2.44696e-05 prot_pool pseudometabolite for unmeasured proteins [autoPACMEN] -> Glycerophosphoserine [extracellular space]. Glycerophosphserine transport via diffusion (extracellular to periplasm), encoded by ompN or phoE or ompF or ompC. MetaNetX MNXR99893.
- N-Acetyl-D-galactosamine 1-phosphate [extracellular space] + 2.44696e-05 prot_pool pseudometabolite for unmeasured proteins [autoPACMEN] -> N-Acetyl-D-galactosamine 1-phosphate [periplasm]. N-acetyl-D-galactosamine 1-phosphate transport via diffusion (extracellular to periplasm), encoded by ompN or phoE or ompF or ompC. MetaNetX MNXR95234.
- N-Acetyl-D-galactosamine 1-phosphate [periplasm] + 2.44696e-05 prot_pool pseudometabolite for unmeasured proteins [autoPACMEN] -> N-Acetyl-D-galactosamine 1-phosphate [extracellular space]. N-acetyl-D-galactosamine 1-phosphate transport via diffusion (extracellular to periplasm), encoded by ompN or phoE or ompF or ompC. MetaNetX MNXR95234.
- N-Acetyl-D-galactosamine [extracellular space] + 2.44696e-05 prot_pool pseudometabolite for unmeasured proteins [autoPACMEN] -> N-Acetyl-D-galactosamine [periplasm]. N-acetyl-D-galactosamine transport via diffusion (extracellular to periplasm), encoded by ompN or phoE or ompF or ompC. MetaNetX MNXR95244.
- N-Acetyl-D-galactosamine [periplasm] + 2.44696e-05 prot_pool pseudometabolite for unmeasured proteins [autoPACMEN] -> N-Acetyl-D-galactosamine [extracellular space]. N-acetyl-D-galactosamine transport via diffusion (extracellular to periplasm), encoded by ompN or phoE or ompF or ompC. MetaNetX MNXR95244.
- D-Glucuronate 1-phosphate [extracellular space] + 2.44696e-05 prot_pool pseudometabolite for unmeasured proteins [autoPACMEN] -> D-Glucuronate 1-phosphate [periplasm]. D-glucuronate 1-phosphate transport via diffusion (extracellular to periplasm), encoded by ompN or phoE or ompF or ompC. MetaNetX MNXR100231.
- D-Glucuronate 1-phosphate [periplasm] + 2.44696e-05 prot_pool pseudometabolite for unmeasured proteins [autoPACMEN] -> D-Glucuronate 1-phosphate [extracellular space]. D-glucuronate 1-phosphate transport via diffusion (extracellular to periplasm), encoded by ompN or phoE or ompF or ompC. MetaNetX MNXR100231.
- UDP-D-glucuronate [extracellular space] + 2.44696e-05 prot_pool pseudometabolite for unmeasured proteins [autoPACMEN] -> UDP-D-glucuronate [periplasm]. UDP-D-glucuronate transport via diffusion (extracellular to periplasm), encoded by ompN or phoE or ompF or ompC. MetaNetX MNXR105066.
- UDP-D-glucuronate [periplasm] + 2.44696e-05 prot_pool pseudometabolite for unmeasured proteins [autoPACMEN] -> UDP-D-glucuronate [extracellular space]. UDP-D-glucuronate transport via diffusion (extracellular to periplasm), encoded by ompN or phoE or ompF or ompC. MetaNetX MNXR105066.
- Isethionic acid [extracellular space] + 2.44696e-05 prot_pool pseudometabolite for unmeasured proteins [autoPACMEN] -> Isethionic acid [periplasm]. Isethionate transport via diffusion (extracellular to periplasm), encoded by ompN or phoE or ompF or ompC. MetaNetX MNXR100881.
- Isethionic acid [periplasm] + 2.44696e-05 prot_pool pseudometabolite for unmeasured proteins [autoPACMEN] -> Isethionic acid [extracellular space]. Isethionate transport via diffusion (extracellular to periplasm), encoded by ompN or phoE or ompF or ompC. MetaNetX MNXR100881.
- UDPglucose [extracellular space] + 2.44696e-05 prot_pool pseudometabolite for unmeasured proteins [autoPACMEN] -> UDPglucose [periplasm]. UDPglucose transport via diffusion (extracellular to periplasm), encoded by ompN or phoE or ompF or ompC. MetaNetX MNXR105071.
- UDPglucose [periplasm] + 2.44696e-05 prot_pool pseudometabolite for unmeasured proteins [autoPACMEN] -> UDPglucose [extracellular space]. UDPglucose transport via diffusion (extracellular to periplasm), encoded by ompN or phoE or ompF or ompC. MetaNetX MNXR105071.
- UDPgalactose [extracellular space] + 2.44696e-05 prot_pool pseudometabolite for unmeasured proteins [autoPACMEN] -> UDPgalactose [periplasm]. UDPgalactose transport via diffusion (extracellular to periplasm), encoded by ompC or ompF or ompN or phoE. MetaNetX MNXR105061.
- UDPgalactose [periplasm] + 2.44696e-05 prot_pool pseudometabolite for unmeasured proteins [autoPACMEN] -> UDPgalactose [extracellular space]. UDPgalactose transport via diffusion (extracellular to periplasm), encoded by ompC or ompF or ompN or phoE. MetaNetX MNXR105061.
- N-Acetyl-D-glucosamine 1-phosphate [extracellular space] + 2.44696e-05 prot_pool pseudometabolite for unmeasured proteins [autoPACMEN] -> N-Acetyl-D-glucosamine 1-phosphate [periplasm]. N-acetyl-D-glucosamine 1-phosphate transport via diffusion (extracellular to periplasm), encoded by ompN or phoE or ompF or ompC. MetaNetX MNXR95246.
- N-Acetyl-D-glucosamine 1-phosphate [periplasm] + 2.44696e-05 prot_pool pseudometabolite for unmeasured proteins [autoPACMEN] -> N-Acetyl-D-glucosamine 1-phosphate [extracellular space]. N-acetyl-D-glucosamine 1-phosphate transport via diffusion (extracellular to periplasm), encoded by ompN or phoE or ompF or ompC. MetaNetX MNXR95246.
- UDP-N-acetyl-D-glucosamine [extracellular space] + 2.44696e-05 prot_pool pseudometabolite for unmeasured proteins [autoPACMEN] -> UDP-N-acetyl-D-glucosamine [periplasm]. UDP-N-acetyl-D-glucosamine transport via diffusion (extracellular to periplasm), encoded by ompN or phoE or ompF or ompC. MetaNetX MNXR105021.
- UDP-N-acetyl-D-glucosamine [periplasm] + 2.44696e-05 prot_pool pseudometabolite for unmeasured proteins [autoPACMEN] -> UDP-N-acetyl-D-glucosamine [extracellular space]. UDP-N-acetyl-D-glucosamine transport via diffusion (extracellular to periplasm), encoded by ompN or phoE or ompF or ompC. MetaNetX MNXR105021.
- UDP-N-acetyl-D-galactosamine [extracellular space] + 2.44696e-05 prot_pool pseudometabolite for unmeasured proteins [autoPACMEN] -> UDP-N-acetyl-D-galactosamine [periplasm]. UDP-N-acetyl-D-galactosamine transport via diffusion (extracellular to periplasm), encoded by ompN or phoE or ompF or ompC. MetaNetX MNXR105046.
- UDP-N-acetyl-D-galactosamine [periplasm] + 2.44696e-05 prot_pool pseudometabolite for unmeasured proteins [autoPACMEN] -> UDP-N-acetyl-D-galactosamine [extracellular space]. UDP-N-acetyl-D-galactosamine transport via diffusion (extracellular to periplasm), encoded by ompN or phoE or ompF or ompC. MetaNetX MNXR105046.
- ATP [cytosol] + Cob(I)alamin [cytosol] + H+ [cytosol] + 5.7096e-05 prot_pool pseudometabolite for unmeasured proteins [autoPACMEN] -> Adenosylcobalamin [cytosol] + Inorganic triphosphate [cytosol]. Cob(I)alamin adenosyltransferase (EC 2.5.1.17), encoded by btuR. KEGG R01492; MetaNetX MNXR96476.
- Adenosylcobalamin [cytosol] + Inorganic triphosphate [cytosol] + 3.915e-05 prot_pool pseudometabolite for unmeasured proteins [autoPACMEN] -> ATP [cytosol] + Cob(I)alamin [cytosol] + H+ [cytosol]. Cob(I)alamin adenosyltransferase (EC 2.5.1.17), encoded by btuR. KEGG R01492; MetaNetX MNXR96476.
- Adenosyl cobinamide [cytosol] + Inorganic triphosphate [cytosol] + 3.915e-05 prot_pool pseudometabolite for unmeasured proteins [autoPACMEN] -> ATP [cytosol] + Cobinamide [cytosol] + H+ [cytosol]. Cobinamide adenyltransferase (EC 2.5.1.17), encoded by btuR. MetaNetX MNXR96465.
- ATP [cytosol] + Cobinamide [cytosol] + H+ [cytosol] + 3.915e-05 prot_pool pseudometabolite for unmeasured proteins [autoPACMEN] -> Adenosyl cobinamide [cytosol] + Inorganic triphosphate [cytosol]. Cobinamide adenyltransferase (EC 2.5.1.17), encoded by btuR. MetaNetX MNXR96465.
- Methanesulfonate [extracellular space] + 2.44696e-05 prot_pool pseudometabolite for unmeasured proteins [autoPACMEN] -> Methanesulfonate [periplasm]. Methanesulfonate transport via diffusion (extracellular to periplasm), encoded by ompN or phoE or ompF or ompC. MetaNetX MNXR101742.
- Methanesulfonate [periplasm] + 2.44696e-05 prot_pool pseudometabolite for unmeasured proteins [autoPACMEN] -> Methanesulfonate [extracellular space]. Methanesulfonate transport via diffusion (extracellular to periplasm), encoded by ompN or phoE or ompF or ompC. MetaNetX MNXR101742.
- D Arabinose [cytosol] + 1.02648 prot_pool pseudometabolite for unmeasured proteins [autoPACMEN] -> D-Ribulose [cytosol]. L-fucose isomerase (EC 5.3.1.3), encoded by fucI. Rhea 13849, 13850; KEGG R01577; MetaNetX MNXR95909.
- D-Ribulose [cytosol] + 1.02648 prot_pool pseudometabolite for unmeasured proteins [autoPACMEN] -> D Arabinose [cytosol]. L-fucose isomerase (EC 5.3.1.3), encoded by fucI. Rhea 13849, 13850; KEGG R01577; MetaNetX MNXR95909.
- Glycerol 2-phosphate [extracellular space] + 2.44696e-05 prot_pool pseudometabolite for unmeasured proteins [autoPACMEN] -> Glycerol 2-phosphate [periplasm]. Glycerol-2-phosphate transport via diffusion (extracellular to periplasm), encoded by ompN or phoE or ompF or ompC. MetaNetX MNXR100319.
- Glycerol 2-phosphate [periplasm] + 2.44696e-05 prot_pool pseudometabolite for unmeasured proteins [autoPACMEN] -> Glycerol 2-phosphate [extracellular space]. Glycerol-2-phosphate transport via diffusion (extracellular to periplasm), encoded by ompN or phoE or ompF or ompC. MetaNetX MNXR100319.
- O-Phospho-L-serine [extracellular space] + 2.44696e-05 prot_pool pseudometabolite for unmeasured proteins [autoPACMEN] -> O-Phospho-L-serine [periplasm]. Phospho-L-serine transport via diffusion (extracellular to periplasm), encoded by ompN or phoE or ompF or ompC. MetaNetX MNXR103246.
- O-Phospho-L-serine [periplasm] + 2.44696e-05 prot_pool pseudometabolite for unmeasured proteins [autoPACMEN] -> O-Phospho-L-serine [extracellular space]. Phospho-L-serine transport via diffusion (extracellular to periplasm), encoded by ompN or phoE or ompF or ompC. MetaNetX MNXR103246.
- Alpha-D-Ribose 5-phosphate [extracellular space] + 2.44696e-05 prot_pool pseudometabolite for unmeasured proteins [autoPACMEN] -> Alpha-D-Ribose 5-phosphate [periplasm]. Ribose 5-phosphate transport via diffusion (extracellular to periplasm), encoded by ompN or phoE or ompF or ompC. MetaNetX MNXR103411.
- Alpha-D-Ribose 5-phosphate [periplasm] + 2.44696e-05 prot_pool pseudometabolite for unmeasured proteins [autoPACMEN] -> Alpha-D-Ribose 5-phosphate [extracellular space]. Ribose 5-phosphate transport via diffusion (extracellular to periplasm), encoded by ompN or phoE or ompF or ompC. MetaNetX MNXR103411.
- L-Threonine O-3-phosphate [extracellular space] + 2.44696e-05 prot_pool pseudometabolite for unmeasured proteins [autoPACMEN] -> L-Threonine O-3-phosphate [periplasm]. Phospho-L-threonine transport via diffusion (extracellular to periplasm), encoded by ompN or phoE or ompF or ompC. MetaNetX MNXR104845.
- L-Threonine O-3-phosphate [periplasm] + 2.44696e-05 prot_pool pseudometabolite for unmeasured proteins [autoPACMEN] -> L-Threonine O-3-phosphate [extracellular space]. Phospho-L-threonine transport via diffusion (extracellular to periplasm), encoded by ompN or phoE or ompF or ompC. MetaNetX MNXR104845.
- Phosphotyrosine [extracellular space] + 2.44696e-05 prot_pool pseudometabolite for unmeasured proteins [autoPACMEN] -> Phosphotyrosine [periplasm]. Phopho-L-tyrosine transport via diffusion (extracellular to periplasm), encoded by ompN or phoE or ompF or ompC. MetaNetX MNXR104999.
- Phosphotyrosine [periplasm] + 2.44696e-05 prot_pool pseudometabolite for unmeasured proteins [autoPACMEN] -> Phosphotyrosine [extracellular space]. Phopho-L-tyrosine transport via diffusion (extracellular to periplasm), encoded by ompN or phoE or ompF or ompC. MetaNetX MNXR104999.
- Citrate [extracellular space] + 2.44696e-05 prot_pool pseudometabolite for unmeasured proteins [autoPACMEN] -> Citrate [periplasm]. Citrate transport via diffusion (extracellular to periplasm), encoded by ompN or phoE or ompF or ompC. Rhea 33183, 33184; MetaNetX MNXR96756.
- Citrate [periplasm] + 2.44696e-05 prot_pool pseudometabolite for unmeasured proteins [autoPACMEN] -> Citrate [extracellular space]. Citrate transport via diffusion (extracellular to periplasm), encoded by ompN or phoE or ompF or ompC. Rhea 33183, 33184; MetaNetX MNXR96756.
- N-Acetyl-D-glucosamine [extracellular space] + 2.44696e-05 prot_pool pseudometabolite for unmeasured proteins [autoPACMEN] -> N-Acetyl-D-glucosamine [periplasm]. N-Acetyl-D-glucosamine transport via diffusion (extracellular to periplasm), encoded by ompN or phoE or ompF or ompC. MetaNetX MNXR95252.
- N-Acetyl-D-glucosamine [periplasm] + 2.44696e-05 prot_pool pseudometabolite for unmeasured proteins [autoPACMEN] -> N-Acetyl-D-glucosamine [extracellular space]. N-Acetyl-D-glucosamine transport via diffusion (extracellular to periplasm), encoded by ompN or phoE or ompF or ompC. MetaNetX MNXR95252.
- D-Glucose 6-phosphate [extracellular space] + 2.44696e-05 prot_pool pseudometabolite for unmeasured proteins [autoPACMEN] -> D-Glucose 6-phosphate [periplasm]. Glucose 6-phosphate transport via diffusion (extracellular to periplasm), encoded by ompN or phoE or ompF or ompC. MetaNetX MNXR99915.
- D-Glucose 6-phosphate [periplasm] + 2.44696e-05 prot_pool pseudometabolite for unmeasured proteins [autoPACMEN] -> D-Glucose 6-phosphate [extracellular space]. Glucose 6-phosphate transport via diffusion (extracellular to periplasm), encoded by ompN or phoE or ompF or ompC. MetaNetX MNXR99915.
- Molybdate [extracellular space] + 2.44696e-05 prot_pool pseudometabolite for unmeasured proteins [autoPACMEN] -> Molybdate [periplasm]. Molybdate transport via diffusion (extracellular to periplasm), encoded by ompN or phoE or ompF or ompC. Rhea 34907, 34908; MetaNetX MNXR101690.
- Molybdate [periplasm] + 2.44696e-05 prot_pool pseudometabolite for unmeasured proteins [autoPACMEN] -> Molybdate [extracellular space]. Molybdate transport via diffusion (extracellular to periplasm), encoded by ompN or phoE or ompF or ompC. Rhea 34907, 34908; MetaNetX MNXR101690.
- Nickel [extracellular space] + 2.44696e-05 prot_pool pseudometabolite for unmeasured proteins [autoPACMEN] -> Nickel [periplasm]. Nickel transport via diffusion (extracellular to periplasm), encoded by ompN or phoE or ompF or ompC. Rhea 29831, 29832; MetaNetX MNXR101958.
- Nickel [periplasm] + 2.44696e-05 prot_pool pseudometabolite for unmeasured proteins [autoPACMEN] -> Nickel [extracellular space]. Nickel transport via diffusion (extracellular to periplasm), encoded by ompN or phoE or ompF or ompC. Rhea 29831, 29832; MetaNetX MNXR101958.
- H+ [periplasm] + L-Proline [periplasm] + 0.000129666 prot_pool pseudometabolite for unmeasured proteins [autoPACMEN] -> H+ [cytosol] + L-Proline [cytosol]. L-proline reversible transport via proton symport (periplasm), encoded by proP or proY. Rhea 28963, 28964; MetaNetX MNXR103211.
- H+ [cytosol] + L-Proline [cytosol] + 0.000129666 prot_pool pseudometabolite for unmeasured proteins [autoPACMEN] -> H+ [periplasm] + L-Proline [periplasm]. L-proline reversible transport via proton symport (periplasm), encoded by proP or proY. Rhea 28963, 28964; MetaNetX MNXR103211.
- L-Proline [periplasm] + 2.44696e-05 prot_pool pseudometabolite for unmeasured proteins [autoPACMEN] -> L-Proline [extracellular space]. L-proline transport via diffusion (extracellular to periplasm), encoded by phoE or ompN or ompC or ompF. MetaNetX MNXR103213.
- L-Proline [extracellular space] + 2.44696e-05 prot_pool pseudometabolite for unmeasured proteins [autoPACMEN] -> L-Proline [periplasm]. L-proline transport via diffusion (extracellular to periplasm), encoded by phoE or ompN or ompC or ompF. MetaNetX MNXR103213.
- L-Alanine [extracellular space] + 2.44696e-05 prot_pool pseudometabolite for unmeasured proteins [autoPACMEN] -> L-Alanine [periplasm]. L-alanine transport via diffusion (extracellular to periplasm), encoded by ompC or phoE or ompN or ompF. MetaNetX MNXR95706.
- L-Alanine [periplasm] + 2.44696e-05 prot_pool pseudometabolite for unmeasured proteins [autoPACMEN] -> L-Alanine [extracellular space]. L-alanine transport via diffusion (extracellular to periplasm), encoded by ompC or phoE or ompN or ompF. MetaNetX MNXR95706.
- Beta-Alanine [extracellular space] + 2.44696e-05 prot_pool pseudometabolite for unmeasured proteins [autoPACMEN] -> Beta-Alanine [periplasm]. Beta-alanine transport via diffusion (extracellular to periplasm), encoded by ompN or phoE or ompF or ompC. MetaNetX MNXR95682.
- Beta-Alanine [periplasm] + 2.44696e-05 prot_pool pseudometabolite for unmeasured proteins [autoPACMEN] -> Beta-Alanine [extracellular space]. Beta-alanine transport via diffusion (extracellular to periplasm), encoded by ompN or phoE or ompF or ompC. MetaNetX MNXR95682.
- D-Alanine [extracellular space] + 2.44696e-05 prot_pool pseudometabolite for unmeasured proteins [autoPACMEN] -> D-Alanine [periplasm]. D-Alanine transport via diffusion (extracellular to periplasm), encoded by ompN or phoE or ompF or ompC. MetaNetX MNXR95702.
- D-Alanine [periplasm] + 2.44696e-05 prot_pool pseudometabolite for unmeasured proteins [autoPACMEN] -> D-Alanine [extracellular space]. D-Alanine transport via diffusion (extracellular to periplasm), encoded by ompN or phoE or ompF or ompC. MetaNetX MNXR95702.
- L-Ascorbate [extracellular space] + 2.44696e-05 prot_pool pseudometabolite for unmeasured proteins [autoPACMEN] -> L-Ascorbate [periplasm]. L-ascorbate transport via diffusion (extracellular to periplasm), encoded by ompN or phoE or ompF or ompC. MetaNetX MNXR96048.
- L-Ascorbate [periplasm] + 2.44696e-05 prot_pool pseudometabolite for unmeasured proteins [autoPACMEN] -> L-Ascorbate [extracellular space]. L-ascorbate transport via diffusion (extracellular to periplasm), encoded by ompN or phoE or ompF or ompC. MetaNetX MNXR96048.
- S-Methyl-L-methionine [extracellular space] + 2.44696e-05 prot_pool pseudometabolite for unmeasured proteins [autoPACMEN] -> S-Methyl-L-methionine [periplasm]. S-methyl-L-methionine transport via diffusion (extracellular to periplasm), encoded by ompN or phoE or ompF or ompC. MetaNetX MNXR101659.
- S-Methyl-L-methionine [periplasm] + 2.44696e-05 prot_pool pseudometabolite for unmeasured proteins [autoPACMEN] -> S-Methyl-L-methionine [extracellular space]. S-methyl-L-methionine transport via diffusion (extracellular to periplasm), encoded by ompN or phoE or ompF or ompC. MetaNetX MNXR101659.
- Iron (Fe3+) [extracellular space] + 2.44696e-05 prot_pool pseudometabolite for unmeasured proteins [autoPACMEN] -> Iron (Fe3+) [periplasm]. Iron (III) transport via diffusion (extracellular to periplasm), encoded by ompN or phoE or ompF or ompC. Rhea 34971, 34972; MetaNetX MNXR99522.
- Iron (Fe3+) [periplasm] + 2.44696e-05 prot_pool pseudometabolite for unmeasured proteins [autoPACMEN] -> Iron (Fe3+) [extracellular space]. Iron (III) transport via diffusion (extracellular to periplasm), encoded by ompN or phoE or ompF or ompC. Rhea 34971, 34972; MetaNetX MNXR99522.
- Magnesium [extracellular space] + 2.44696e-05 prot_pool pseudometabolite for unmeasured proteins [autoPACMEN] -> Magnesium [periplasm]. Magnesium (Mg+2) transport via diffusion (extracellular to periplasm), encoded by ompN or phoE or ompF or ompC. Rhea 29827, 29828; MetaNetX MNXR101507.
- Magnesium [periplasm] + 2.44696e-05 prot_pool pseudometabolite for unmeasured proteins [autoPACMEN] -> Magnesium [extracellular space]. Magnesium (Mg+2) transport via diffusion (extracellular to periplasm), encoded by ompN or phoE or ompF or ompC. Rhea 29827, 29828; MetaNetX MNXR101507.
- Zinc [extracellular space] + 2.44696e-05 prot_pool pseudometabolite for unmeasured proteins [autoPACMEN] -> Zinc [periplasm]. Zinc (Zn+2) transport via diffusion (extracellular to periplasm), encoded by ompN or phoE or ompF or ompC. Rhea 29351, 29352; MetaNetX MNXR105280.
- Zinc [periplasm] + 2.44696e-05 prot_pool pseudometabolite for unmeasured proteins [autoPACMEN] -> Zinc [extracellular space]. Zinc (Zn+2) transport via diffusion (extracellular to periplasm), encoded by ompN or phoE or ompF or ompC. Rhea 29351, 29352; MetaNetX MNXR105280.
- Cadmium [extracellular space] + 2.44696e-05 prot_pool pseudometabolite for unmeasured proteins [autoPACMEN] -> Cadmium [periplasm]. Cadmium (Cd+2) transport via diffusion (extracellular to periplasm), encoded by ompN or phoE or ompF or ompC. Rhea 28707, 28708; MetaNetX MNXR96499.
- Cadmium [periplasm] + 2.44696e-05 prot_pool pseudometabolite for unmeasured proteins [autoPACMEN] -> Cadmium [extracellular space]. Cadmium (Cd+2) transport via diffusion (extracellular to periplasm), encoded by ompN or phoE or ompF or ompC. Rhea 28707, 28708; MetaNetX MNXR96499.
- 2-Amino-4-hydroxy-6-(erythro-1,2,3-trihydroxypropyl)dihydropteridine triphosphate [cytosol] + 0.000290898 prot_pool pseudometabolite for unmeasured proteins [autoPACMEN] -> Dihydromonapterin-triphosphate [cytosol]. Dihydroneopterin triphosphate 2'-epimerase (EC 5.1.99.7), encoded by folX. Rhea 28346, 28347; KEGG R11082; MetaNetX MNXR97445.